Vitamin B6 metabolism in Escherichia coli 88 0221
Subsystem of AGORA2 Escherichia coli 88 0221, a genome-scale metabolic model of Escherichia coli 88 0221, version 2.01. It holds 15 reactions and 21 genes.

- D-Erythrose 4-phosphate + Water + Nicotinamide adenine dinucleotide ⇌ 4-Phospho-D-erythronate + 2 proton + Nicotinamide adenine dinucleotide - reduced in the cytosol. Erythrose 4-phosphate dehydrogenase (EC 1.2.1.72), encoded by (BD07_RS14590 or BD07_RS12725) or (WP_000218480.1 or BD07_RS06480).
- 4-Phospho-D-erythronate + Nicotinamide adenine dinucleotide ⇌ proton + Nicotinamide adenine dinucleotide - reduced + 2-Oxo-3-hydroxy-4-phosphobutanoate in the cytosol. Erythronate 4-phosphate (4per) dehydrogenase (EC 1.1.1.290), encoded by 1005397.3.3025_3.peg.
- L-glutamate + 2-Oxo-3-hydroxy-4-phosphobutanoate ⇌ 2-Oxoglutarate + O-Phospho-4-hydroxy-L-threonine in the cytosol. O-Phospho-4-hydroxy-L-threonine:2-oxoglutarate aminotransferase (EC 2.6.1.52), encoded by 1005397.3.1275.peg.
- Water + O-Phospho-4-hydroxy-L-threonine → 4-Hydroxy-L-threonine + hydrogenphosphate in the cytosol. 4-Hydroxy-L-threonine synthase (EC 4.2.3.1), encoded by WP_000781063.1 or BD07_RS22560.
- Nicotinamide adenine dinucleotide + O-Phospho-4-hydroxy-L-threonine ⇌ 2-Amino-3-oxo-4-phosphonooxybutyrate + proton + Nicotinamide adenine dinucleotide - reduced in the cytosol. NAD-dependent threonine 4-phosphate dehydrogenase (EC 1.1.1.262), encoded by 1005397.3.305_6.peg.
- 2-Amino-3-oxo-4-phosphonooxybutyrate + proton → 3-Amino-2-oxopropyl phosphate + Carbon dioxide in the cytosol. 4-hydroxythreonine-4-phosphate dehydrogenase (EC 1.1.1.262), encoded by WP_000241259.1 or BD07_RS22325.
- 3-Amino-2-oxopropyl phosphate + 1-deoxy-D-xylulose 5-phosphate → 2 Water + proton + Pyridoxine 5-phosphate + hydrogenphosphate in the cytosol. pyridoxine 5-phosphate synthase (EC 2.6.99.2), encoded by 1005397.3.3340.peg.
- O2 + Pyridoxine 5-phosphate → Hydrogen peroxide + Pyridoxal 5-phosphate in the cytosol. Pyridoxine 5-Phosphate Oxidase (EC 1.4.3.5), encoded by 1005397.3.2166.peg.
- Water + Pyridoxal 5-phosphate → hydrogenphosphate + Pyridoxal in the cytosol. Pyridoxal 5-Phosphate Phosphatase (EC 3.1.3.74), encoded by 1005397.3.1081_16.peg.
- ATP + Pyridoxal → ADP + proton + Pyridoxal 5-phosphate in the cytosol. Pyridoxal Kinase (EC 2.7.1.35), encoded by 1005397.3.2164_11.peg or 1005397.3.3191_11.peg.
- Nicotinamide adenine dinucleotide + Pyridoxine 5-phosphate → proton + Nicotinamide adenine dinucleotide - reduced + Pyridoxal 5-phosphate in the cytosol. pyridoxine 5-phosphate oxidase (anaerboic (EC 1.4.3.5), no gene assigned.
- Nicotinamide adenine dinucleotide + O-Phospho-4-hydroxy-L-threonine ⇌ 3-Amino-2-oxopropyl phosphate + Carbon dioxide + Nicotinamide adenine dinucleotide - reduced in the cytosol. 4-(phosphonooxy)threonine:NAD oxidoreductase, encoded by BD07_RS22325 or WP_000241259.1.
- ATP + Pyridoxamine → ADP + proton + Pyridoxamine 5-phosphate in the cytosol. Pyridoxamine Kinase (EC 2.7.1.35), encoded by (BD07_RS13420 or BD07_RS08780) or (BD07_RS22565 or WP_000241671.1).
- Water + O2 + Pyridoxamine 5-phosphate → Hydrogen peroxide + Ammonium + Pyridoxal 5-phosphate in the cytosol. Pyridoxamine 5-Phosphate Oxidase (EC 1.4.3.5), encoded by BD07_RS13410.
- ATP + Pyridoxine → ADP + proton + Pyridoxine 5-phosphate in the cytosol. Pyridoxine Kinase (EC 2.7.1.35), encoded by (BD07_RS13420 or BD07_RS08780) or (WP_000241671.1 or BD07_RS22565).

Genes: WP_000781063.1, BD07_RS22560, WP_000241259.1, BD07_RS22325, BD07_RS14590, BD07_RS12725, WP_000218480.1, BD07_RS06480, 1005397.3.1275.peg, 1005397.3.2166.peg, 1005397.3.3340.peg, 1005397.3.3025_3.peg, 1005397.3.305_6.peg, BD07_RS13410, BD07_RS13420, BD07_RS08780, BD07_RS22565, WP_000241671.1, 1005397.3.2164_11.peg, 1005397.3.3191_11.peg, 1005397.3.1081_16.peg